Glyoxylate and dicarboxylate metabolism in Pseudomonas aeruginosa
Subsystem of Pseudomonas_aeruginosa_W45909_SEED_model (liaochen1988/Source_code_for_Pseudomonas_Metabolomics_Paper), a genome-scale metabolic model of Pseudomonas aeruginosa. It holds 19 reactions and 35 genes.
The model file names no subsystems; reactions are grouped by the subsystem or pathway that their identifiers have in BiGG, VMH, KEGG or MetaCyc, so a group may be only a fragment of its pathway.

1. N,N-Dimethylformamide amidohydrolase, EC 3.5.1.56
   H2O + DMF ⇌ Formate + (CH3)2NH  (cytosol_0)
   Genes: fig|287.6636.peg.472

2. Formate:NAD+ oxidoreductase, EC 1.17.1.9, 1.2.1.2
   NAD + Formate → NADH + CO2  (cytosol_0)
   Genes: fig|287.6636.peg.6036 or fig|287.6636.peg.5591 or fig|287.6636.peg.5589 or fig|287.6636.peg.5590

3. N-Formyl-L-methionylaminoacyl-tRNA amidohydrolase, EC 3.5.1.27
   H2O + N-Formyl-L-methionylaminoacyl-tRNA ⇌ Formate + H+ + L-Methionylaminoacyl-tRNA  (cytosol_0)
   Genes: fig|287.6636.peg.1500

4. Glycerate NAD oxidoreductase, EC 1.1.1.60
   NAD + Glycerate ⇌ NADH + H+ + Tartronate semialdehyde  (cytosol_0)
   Genes: (fig|287.6636.peg.3877 or fig|287.6636.peg.3792) or (fig|287.6636.peg.3792 or fig|287.6636.peg.3877)

5. hydroxypyruvate aldose ketose isomerase, EC 5.3.1.22
   Hydroxypyruvate ⇌ Tartronate semialdehyde  (cytosol_0)
   Genes: fig|287.6636.peg.584 or fig|287.6636.peg.3876

6. Glycerate NADP oxidoreductase, EC 1.1.1.60
   NADP + Glycerate ⇌ NADPH + H+ + Tartronate semialdehyde  (cytosol_0)
   Genes: (fig|287.6636.peg.3792 or fig|287.6636.peg.3877) or (fig|287.6636.peg.3877 or fig|287.6636.peg.3792)

7. isocitrate glyoxylate lyase succinate forming, EC 4.1.3.1
   Isocitrate ⇌ Succinate + Glyoxalate  (cytosol_0)
   Genes: fig|287.6636.peg.2511

8. Glycolate:NADP+ oxidoreductase, EC 1.1.1.26, 1.1.1.79
   NADP + Glycolate ⇌ NADPH + Glyoxalate + H+  (cytosol_0)
   Genes: fig|287.6636.peg.1112 and fig|287.6636.peg.1112

9. Glycolate:NAD+ oxidoreductase, EC 1.1.1.26, 1.1.1.29, 1.1.99.14
   NAD + Glycolate ⇌ NADH + Glyoxalate + H+  (cytosol_0)
   Genes: (fig|287.6636.peg.1112 and fig|287.6636.peg.1112) or fig|287.6636.peg.1112 or fig|287.6636.peg.5395

10. glyoxylate carboxy lyase dimerizing tartronate semialdehyde forming, EC 4.1.1.47
   2 Glyoxalate + H+ → CO2 + Tartronate semialdehyde  (cytosol_0)
   Genes: fig|287.6636.peg.3875

11. 4 hydroxy 2 oxoglutarate glyoxylate lyase pyruvate forming, EC 4.1.3.16, 4.1.3.42
   4-Hydroxy-2-oxoglutarate ⇌ Pyruvate + Glyoxalate  (cytosol_0)
   Genes: ((fig|287.6636.peg.1962 or fig|287.6636.peg.1917) and (fig|287.6636.peg.1917 or fig|287.6636.peg.1962)) or (fig|287.6636.peg.1962 or fig|287.6636.peg.1917)

12. rxn03440, EC 4.2.1.148
   L-erythro-3-Methylmalyl-CoA ⇌ H2O + Mesaconyl-CoA  (cytosol_0)
   Genes: fig|287.6636.peg.6044 or fig|287.6636.peg.2085 or fig|287.6636.peg.1658 or fig|287.6636.peg.4131 or fig|287.6636.peg.4373 or fig|287.6636.peg.2267 or fig|287.6636.peg.3626 or fig|287.6636.peg.5085 or fig|287.6636.peg.2357

13. Oxalate:CoA ligase (AMP-forming), EC 6.2.1.8
   ATP + CoA + Oxalate ⇌ PPi + AMP + Oxalyl-CoA  (cytosol_0)
   Genes: fig|287.6636.peg.4092

14. 10-Formyltetrahydrofolate amidohydrolase, EC 3.5.1.10
   H2O + 10-Formyltetrahydrofolate → Formate + H+ + Tetrahydrofolate  (cytosol_0)
   Genes: fig|287.6636.peg.5069 or fig|287.6636.peg.6286

15. glycine synthase, EC 1.4.4.2, 1.8.1.4, 2.1.2.10
   NAD + Glycine + Tetrahydrofolate ⇌ NADH + CO2 + NH3 + 5-10-Methylenetetrahydrofolate  (cytosol_0)
   Genes: fig|287.6636.peg.4627

16. L-Glutamate:ferredoxin oxidoreductase (transaminating), EC 1.4.7.1
   2 L-Glutamate + 2 Oxidizedferredoxin ⇌ 2-Oxoglutarate + L-Glutamine + 2 H+ + 2 Reducedferredoxin  (cytosol_0)
   Genes: fig|287.6636.peg.1496

17. 2-Phosphoglycolate phosphohydrolase, EC 3.1.3.18
   H2O + 2-Phosphoglycolate → Phosphate + Glycolate  (cytosol_0)
   Genes: fig|287.6636.peg.75 or fig|287.6636.peg.647

18. Glycolate oxygen 2 oxidoreductase, EC 1.1.3.15
   O2 + Glycolate → H2O2 + Glyoxalate  (cytosol_0)
   Genes: unknown gene and fig|287.6636.peg.6219

19. hydroxypyruvate carboxy lyase glycolaldehyde forming, EC 4.1.1.40
   H+ + Hydroxypyruvate ⇌ CO2 + Glycolaldehyde  (cytosol_0)
   Genes: fig|287.6636.peg.245 or fig|287.6636.peg.5244

Genes: fig|287.6636.peg.472, fig|287.6636.peg.3877, fig|287.6636.peg.3792, fig|287.6636.peg.2511, fig|287.6636.peg.6044, fig|287.6636.peg.2085, fig|287.6636.peg.1658, fig|287.6636.peg.4131, fig|287.6636.peg.4373, fig|287.6636.peg.2267, fig|287.6636.peg.3626, fig|287.6636.peg.5085, fig|287.6636.peg.2357, fig|287.6636.peg.1112, fig|287.6636.peg.584, fig|287.6636.peg.3876, fig|287.6636.peg.5395, fig|287.6636.peg.4092, fig|287.6636.peg.4627, fig|287.6636.peg.3875, fig|287.6636.peg.6219, fig|287.6636.peg.1962, fig|287.6636.peg.1917, fig|287.6636.peg.5069, fig|287.6636.peg.6286, fig|287.6636.peg.1496, fig|287.6636.peg.6036, fig|287.6636.peg.5591, fig|287.6636.peg.5589, fig|287.6636.peg.5590, fig|287.6636.peg.75, fig|287.6636.peg.647, fig|287.6636.peg.1500, fig|287.6636.peg.245, fig|287.6636.peg.5244